Pathway: Pentose phosphate pathway - Serratia plymuthica S13
KEGG pathway sry00030
Organism: Serratia plymuthica S13 (Prokaryotes > Bacteria > Enterobacteria > Serratia)
Genes are placed on KEGG's reference pathway by orthology. The organism may not use every step.
Class: Metabolism > Carbohydrate metabolism

Pentose phosphate pathway (Pentose phosphate cycle) (module M00004, complete in this genome)
Step 1: beta-D-Glucose 6-phosphate => D-Glucono-1,5-lactone 6-phosphate. beta-D-Glucose 6-phosphate + NADP+ <=> D-Glucono-1,5-lactone 6-phosphate + NADPH + H+ (R02736, EC 1.1.1.363, 1.1.1.49). Catalysed by glucose-6-phosphate 1-dehydrogenase: M621_14235. Alternatively: beta-D-Glucose 6-phosphate + NAD+ <=> D-Glucono-1,5-lactone 6-phosphate + NADH + H+ (R10907, EC 1.1.1.363). Catalysed by glucose-6-phosphate 1-dehydrogenase: M621_14235.
Step 2: D-Glucono-1,5-lactone 6-phosphate => 6-Phospho-D-gluconate. D-Glucono-1,5-lactone 6-phosphate + H2O <=> 6-Phospho-D-gluconate (R02035, EC 3.1.1.31). Catalysed by 6-phosphogluconolactonase: M621_06585, M621_22795.
Step 3: 6-Phospho-D-gluconate => D-Ribulose 5-phosphate. 6-Phospho-D-gluconate + NADP+ <=> D-Ribulose 5-phosphate + CO2 + NADPH + H+ (R01528, EC 1.1.1.44). Catalysed by 6-phosphogluconate dehydrogenase: M621_08225. Alternatively: 6-Phospho-D-gluconate + NAD+ <=> D-Ribulose 5-phosphate + CO2 + NADH + H+ (R10221, EC 1.1.1.343). Catalysed by 6-phosphogluconate dehydrogenase: M621_08225.
Step 4: D-Ribulose 5-phosphate <=> D-Xylulose 5-phosphate (R01529, EC 5.1.3.1). Catalysed by ribulose-phosphate 3-epimerase: M621_16150, M621_23980.
Step 5: From the product of step 3: D-Ribulose 5-phosphate <=> D-Ribose 5-phosphate. D-Ribose 5-phosphate <=> D-Ribulose 5-phosphate (R01056, EC 5.3.1.6). Catalysed by ribose 5-phosphate isomerase A: M621_20855.
Step 6: D-Ribose 5-phosphate + D-Xylulose 5-phosphate <=> Sedoheptulose 7-phosphate + D-Glyceraldehyde 3-phosphate. Sedoheptulose 7-phosphate + D-Glyceraldehyde 3-phosphate <=> D-Ribose 5-phosphate + D-Xylulose 5-phosphate (R01641, EC 2.2.1.1). Catalysed by transketolase: M621_18475, M621_21005.
Step 7: Sedoheptulose 7-phosphate + D-Glyceraldehyde 3-phosphate <=> D-Erythrose 4-phosphate + D-Fructose 6-phosphate (R08575, EC 2.2.1.2). Catalysed by transaldolase: M621_02960, M621_18470.
Step 8: D-Erythrose 4-phosphate + D-Xylulose 5-phosphate <=> D-Fructose 6-phosphate + D-Glyceraldehyde 3-phosphate. D-Fructose 6-phosphate + D-Glyceraldehyde 3-phosphate <=> D-Erythrose 4-phosphate + D-Xylulose 5-phosphate (R01067, EC 2.2.1.1). Catalysed by transketolase: M621_18475, M621_21005.
Step 9: D-Fructose 6-phosphate <=> alpha-D-Glucose 6-phosphate. alpha-D-Glucose 6-phosphate <=> D-Fructose 6-phosphate (R13199, EC 5.3.1.9). Catalysed by glucose-6-phosphate isomerase: pgi (M621_23385).
Step 10: alpha-D-Glucose 6-phosphate <=> beta-D-Glucose 6-phosphate (R02739, EC 5.3.1.9). Catalysed by glucose-6-phosphate isomerase: pgi.

Entner-Doudoroff pathway, glucose-6P => glyceraldehyde-3P + pyruvate (module M00008, complete in this genome)
Step 1: beta-D-Glucose 6-phosphate => D-Glucono-1,5-lactone 6-phosphate. Reaction R02736 (M621_14235), as in step 1 of module M00004.
Step 2: D-Glucono-1,5-lactone 6-phosphate => 6-Phospho-D-gluconate. Reaction R02035 (M621_06585, M621_22795), as in step 2 of module M00004.
Step 3: 6-Phospho-D-gluconate => 2-Dehydro-3-deoxy-6-phospho-D-gluconate. 6-Phospho-D-gluconate <=> 2-Dehydro-3-deoxy-6-phospho-D-gluconate + H2O (R02036, EC 4.2.1.12). Catalysed by phosphogluconate dehydratase: M621_23470.
Step 4: 2-Dehydro-3-deoxy-6-phospho-D-gluconate <=> D-Glyceraldehyde 3-phosphate + Pyruvate (R05605, EC 4.1.2.14). Catalysed by 2-dehydro-3-deoxyphosphogluconate aldolase / (4S)-4-hydroxy-2-oxoglutarate aldolase: M621_14230, M621_23475.

Formaldehyde assimilation, ribulose monophosphate pathway (module M00345, partly present)
Step 1: D-Ribulose 5-phosphate + Formaldehyde <=> D-arabino-Hex-3-ulose 6-phosphate. Reaction R05338. No gene is listed for this step.
Step 2: D-arabino-Hex-3-ulose 6-phosphate <=> D-Fructose 6-phosphate (R05339, EC 5.3.1.27). Catalysed by 6-phospho-3-hexuloisomerase: M621_16140.
Step 3: D-Fructose 6-phosphate => D-Fructose 1,6-bisphosphate. ATP + D-Fructose 6-phosphate <=> ADP + D-Fructose 1,6-bisphosphate (R00756, EC 2.7.1.11). Catalysed by 6-phosphofructokinase 1: M621_11460, M621_25035.
Step 4: D-Fructose 1,6-bisphosphate <=> D-Glyceraldehyde 3-phosphate. D-Fructose 1,6-bisphosphate <=> Glycerone phosphate + D-Glyceraldehyde 3-phosphate (R01068, EC 4.1.2.13). Catalysed by fructose-bisphosphate aldolase, class II: M621_04850, M621_11445, M621_20955; fructose-bisphosphate aldolase, class I: M621_18965.

Further reactions
  D-Ribose 5-phosphate <=> 5-Phospho-alpha-D-ribose 1-diphosphate. ATP + D-Ribose 5-phosphate <=> AMP + 5-Phospho-alpha-D-ribose 1-diphosphate (R01049, EC 2.7.6.1). Catalysed by ribose-phosphate pyrophosphokinase: M621_10025.
  2-Dehydro-3-deoxy-D-gluconate => 2-Dehydro-3-deoxy-6-phospho-D-gluconate. ATP + 2-Dehydro-3-deoxy-D-gluconate <=> ADP + 2-Dehydro-3-deoxy-6-phospho-D-gluconate (R01541, EC 2.7.1.45). Catalysed by 2-dehydro-3-deoxygluconokinase: M621_00085, M621_24710.
  D-Fructose 1,6-bisphosphate => D-Fructose 6-phosphate. D-Fructose 1,6-bisphosphate + H2O <=> D-Fructose 6-phosphate + Orthophosphate (R00762, EC 3.1.3.11). Catalysed by fructose-1,6-bisphosphatase II: M621_24995; fructose-1,6-bisphosphatase I: M621_01725.
  alpha-D-Glucose 6-phosphate <=> beta-D-Fructose 6-phosphate (R02740, EC 5.3.1.9). Catalysed by glucose-6-phosphate isomerase: pgi.
  D-Gluconic acid => 6-Phospho-D-gluconate. ATP + D-Gluconic acid <=> ADP + 6-Phospho-D-gluconate (R01737, EC 2.7.1.12). Catalysed by gluconokinase: gntK (M621_23460), gntK (M621_24230).
  D-Gluconic acid <=> 2-Keto-D-gluconic acid. D-Gluconic acid + NADP+ <=> 2-Keto-D-gluconic acid + NADPH + H+ (R01739, EC 1.1.1.215). Catalysed by glyoxylate/hydroxypyruvate/2-ketogluconate reductase: M621_00075.
  D-Gluconic acid => 2-Keto-D-gluconic acid. D-Gluconic acid + FAD <=> 2-Keto-D-gluconic acid + FADH2 (R01741, EC 1.1.99.3). Catalysed by gluconate 2-dehydrogenase alpha chain: M621_10745; gluconate 2-dehydrogenase gamma chain: M621_10740; gluconate 2-dehydrogenase (acceptor) , cytochrome c subunit: M621_10750.
  D-Glucono-1,5-lactone => D-Gluconic acid. D-Glucono-1,5-lactone + H2O <=> D-Gluconic acid (R01519, EC 3.1.1.17). Catalysed by gluconolactonase: M621_20895.
  D-Ribose <=> D-Ribose 5-phosphate. ATP + D-Ribose <=> ADP + D-Ribose 5-phosphate (R01051, EC 2.7.1.15). Catalysed by ribokinase: M621_24175, M621_25460.
  alpha-D-Ribose 1-phosphate <=> D-Ribose 5-phosphate (R01057, EC 5.4.2.2, 5.4.2.7). Catalysed by phosphoglucomutase: M621_06245; phosphopentomutase: M621_02830.
  2-Deoxy-D-ribose 1-phosphate <=> 2-Deoxy-D-ribose 5-phosphate (R02749, EC 5.4.2.7). Catalysed by phosphopentomutase: M621_02830.
  2-Deoxy-D-ribose 5-phosphate <=> D-Glyceraldehyde 3-phosphate. 2-Deoxy-D-ribose 5-phosphate <=> D-Glyceraldehyde 3-phosphate + Acetaldehyde (R01066, EC 4.1.2.4). Catalysed by deoxyribose-phosphate aldolase: M621_02820, M621_08370.
  Deoxyribose <=> 2-Deoxy-D-ribose 5-phosphate. 2-Deoxy-D-ribose 5-phosphate + ADP <=> Deoxyribose + ATP (R02750, EC 2.7.1.15). Catalysed by ribokinase: M621_24175, M621_25460.
  D-Glucose => D-Glucono-1,5-lactone. D-Glucose + Ubiquinone <=> D-Glucono-1,5-lactone + Ubiquinol (R06620, EC 1.1.5.2). Catalysed by quinoprotein glucose dehydrogenase: M621_15850.
  D-Ribose 1,5-bisphosphate => 5-Phospho-alpha-D-ribose 1-diphosphate. D-Ribose 1,5-bisphosphate + ATP <=> 5-Phospho-alpha-D-ribose 1-diphosphate + ADP (R06836, EC 2.7.4.23). Catalysed by ribose 1,5-bisphosphokinase: M621_02005.

Modules complete in this genome
  Glucuronate degradation, glucuronate => pyruvate + glyceraldehyde-3P (M00061)
  Pentose phosphate pathway (Pentose phosphate cycle) (M00004)
  PRPP biosynthesis, ribose-5P => PRPP (M00005)
  Pentose phosphate pathway, oxidative phase, glucose-6P => ribulose-5P (M00006)
  Pentose phosphate pathway, non-oxidative phase, fructose-6P => ribose-5P (M00007)
  Entner-Doudoroff pathway, glucose-6P => glyceraldehyde-3P + pyruvate (M00008)
